One subsystem of SRR9275357.asm1 (Gibbons-Lab/2021_microbiome_course_data), a genome-scale metabolic model of an organism or community that the file does not name: 14 reactions and 15 genes.
The model file names no subsystems; reactions are grouped by the subsystem or pathway that their identifiers have in BiGG, VMH, KEGG or MetaCyc, so a group may be only a fragment of its pathway.

- AMP + Inorganic triphosphate <=> ADP + Diphosphate in the cytosol. Adenylate kinase (Inorganic triphosphate) (EC 2.7.4.3), encoded by k141_46_29.
- AMP + Inorganic triphosphate <=> ADP + Diphosphate in the cytosol. Adenylate kinase (Inorganic triphosphate), encoded by k141_46_29.
- ADPribose + H2O => AMP + Alpha-D-Ribose 5-phosphate + 2 H+ in the cytosol. ADPribose diphosphatase, encoded by k141_71_4.
- 5-amino-1-(5-phospho-D-ribosyl)imidazole + ATP + Bicarbonate => 5-amino-1-(5-phospho-D-ribosyl)imidazole-4-carboxylate + ADP + H+ + Phosphate in the cytosol. NCAIR synthetase and NCAIR mutase, encoded by k141_16_46 and k141_16_47.
- L-Aspartate + Carbamoyl phosphate => N-Carbamoyl-L-aspartate + H+ + Phosphate in the cytosol. Aspartate carbamoyltransferase, encoded by k141_52_5.
- ATP + Pyridoxamine => ADP + Pyridoxamine 5'-phosphate + H+ in the cytosol. ATP pyridoxal 5'-phosphotransferase, encoded by k141_18_18.
- ATP + Ammonium + UTP => ADP + CTP + 2 H+ + Phosphate in the cytosol. CTP synthase  NH3 (EC 6.3.4.2), encoded by k141_57_45.
- (S)-Dihydroorotate + NAD+ => H+ + NADH + Orotate in the cytosol. Dihydoorotic acid dehydrogenase NAD, encoded by k141_52_10 and k141_52_9.
- ATP + Deoxyribose => 2-Deoxy-D-ribose 5-phosphate + ADP + H+ in the cytosol. Deoxyribokinase, encoded by k141_51_18.
- ATP + L-Glutamate + TRNA (Glu) => AMP + L-Glutamyl-tRNA(Glu) + Diphosphate in the cytosol. Glutamyl-tRNA synthetase, encoded by k141_44_4.
- 5-Methylcytosine + H2O + H+ => Ammonium + Thymine in the cytosol. 5-Methylcytosine aminohydrolase (EC 3.5.4.1), encoded by k141_12_18 or k141_36_34.
- DTTP + NAD+ <=> DTDP + NADP+ + H+ in the cytosol. NAD kinase dTTP, encoded by k141_71_62.
- Inosine + Phosphate <=> Hypoxanthine + Alpha-D-Ribose 1-phosphate in the cytosol. Purine-nucleoside phosphorylase (Inosine), no gene assigned.
- Cytidine + ITP => CMP + IDP + H+ in the cytosol. ITP cytidine 5'-phosphotransferase, encoded by k141_37_3.

Subsystem: Nucleotide Metabolism